Lactobacillus fructivorans KCTC 3543 DSM 20203 (ModelSEED/AGORA2_models): Valine, leucine and isoleucine degradation
Organism: Fructilactobacillus fructivorans
4 reactions and 2 genes.
The model file names no subsystems; reactions are grouped by the subsystem or pathway that their identifiers have in BiGG, VMH, KEGG or MetaCyc, so a group may be only a fragment of its pathway.

1. 3-hydroxyacyl-CoA dehydrogenase (2-Methylacetoacetyl-CoA) (HACD9), EC 1.1.1.35
   (2S,3S)-3-hydroxy-2-methylbutanoyl-CoA(4-) + NAD+ <-> 2-methylacetoacetyl-CoA(4-) + H+ + NADH  (cytoplasm)
   Genes: FC73_RS04020 and unknown gene

2. 2-Methylacetyl-CoA thiolase (MACCOAT), EC 2.3.1.16
   2-methylacetoacetyl-CoA(4-) + CoA -> Acetyl-CoA + Propanoyl-CoA  (cytoplasm)
   Genes: FC73_RS06745

3. 2-oxoisovalerate dehydrogenase (acylating; 4-methyl-2-oxopentaoate) (OIVD1r), EC 1.2.1.25
   4-methyl-2-oxopentanoate + CoA + NAD+ <-> CO2 + Isovaleryl-CoA + NADH  (cytoplasm)

4. 2-oxoisovalerate dehydrogenase (acylating; 3-methyl-2-oxopentanoate) (OIVD3), EC 1.2.1.25
   3-methyl-2-oxopentanoate + CoA + NAD+ -> 2-methylbutanoyl-CoA(4-) + CO2 + NADH  (cytoplasm)

Genes: FC73_RS04020, FC73_RS06745